Transport, solvent extrusion in an organism or community that the file does not name
Subsystem of SRR9275277.asm1 (Gibbons-Lab/2021_microbiome_course_data), a genome-scale metabolic model of an organism or community that the file does not name. It holds 16 reactions and 6 genes.
The model file names no subsystems; reactions are grouped by the subsystem or pathway that their identifiers have in BiGG, VMH, KEGG or MetaCyc, so a group may be only a fragment of its pathway.

1. Ampicilin  transport out via proton antiport TtgABC system  cytoplasmexternal
   Ampicillin [cytosol] + H+ [periplasm] -> Ampicillin [extracellular space] + H+ [cytosol]
   Genes: k141_26_111 or (k141_31_145 and k141_66_22 and k141_69_144)

2. Ampicilin  transport out via proton antiport TtgABC system  periplasmexternal
   Ampicillin [periplasm] + H+ [periplasm] -> Ampicillin [extracellular space] + H+ [cytosol]
   Genes: k141_26_111 or (k141_31_145 and k141_66_22 and k141_69_144)

3. Chloramphenicol extrusion
   Chloramphenicol [cytosol] + H+ [periplasm] -> Chloramphenicol [extracellular space] + H+ [cytosol]
   Genes: k141_26_111 or (k141_31_145 and k141_66_22 and k141_69_144)

4. Chloramphenicol extrusion via ABC system
   ATP [cytosol] + Chloramphenicol [cytosol] + H2O [cytosol] -> ADP [cytosol] + Chloramphenicol [extracellular space] + H+ [cytosol] + Phosphate [cytosol]
   Genes: k141_66_93

5. Formaldehyde extrusion pump
   Formaldehyde [cytosol] + H+ [periplasm] -> Formaldehyde [extracellular space] + H+ [cytosol]
   Genes: k141_66_22 and k141_69_144

6. Formaldehyde extrusion  pp
   Formaldehyde [cytosol] + H+ [periplasm] -> Formaldehyde [periplasm] + H+ [cytosol]
   Genes: k141_28_129

7. Indole transport out via proton antiport  cytosolexternal
   H+ [periplasm] + Indole [cytosol] -> H+ [cytosol] + Indole [extracellular space]
   Genes: k141_26_111 or (k141_31_145 and k141_66_22 and k141_69_144)

8. Indole transport out via proton antiport  periplasmexternal
   H+ [periplasm] + Indole [periplasm] -> H+ [cytosol] + Indole [extracellular space]
   Genes: k141_26_111 or (k141_31_145 and k141_66_22 and k141_69_144)

9. M xylene  transport out via proton antiport  cytosolexternal
   H+ [periplasm] + M-Xylene [cytosol] -> H+ [cytosol] + M-Xylene [extracellular space]
   Genes: k141_26_111 or (k141_31_145 and k141_66_22 and k141_69_144)

10. M xylene transport out via proton antiport  periplasmexternal
   H+ [periplasm] + M-Xylene [periplasm] -> H+ [cytosol] + M-Xylene [extracellular space]
   Genes: k141_26_111 or (k141_31_145 and k141_66_22 and k141_69_144)

11. Phenylethanol extrusiont via ABC system
   ATP [cytosol] + H2O [cytosol] + Phenylethyl alcohol [cytosol] -> ADP [cytosol] + H+ [cytosol] + Phenylethyl alcohol [extracellular space] + Phosphate [cytosol]
   Genes: k141_66_93

12. P xylene  transport out via proton antiport  cytosolexternal
   H+ [periplasm] + P-methyltoluene [cytosol] -> H+ [cytosol] + P-methyltoluene [extracellular space]
   Genes: k141_26_111 or (k141_31_145 and k141_66_22 and k141_69_144)

13. P xylene transport out via proton antiport  periplasmexternal
   H+ [periplasm] + P-methyltoluene [periplasm] -> H+ [cytosol] + P-methyltoluene [extracellular space]
   Genes: k141_26_111 or (k141_31_145 and k141_66_22 and k141_69_144)

14. Toluene  transport out via proton antiport  cytosolexternal
   H+ [periplasm] + Toluene [cytosol] -> H+ [cytosol] + Toluene [extracellular space]
   Genes: k141_26_111 or (k141_31_145 and k141_66_22 and k141_69_144)

15. Toluene transport out via proton antiport  periplasmexternal
   H+ [periplasm] + Toluene [periplasm] -> H+ [cytosol] + Toluene [extracellular space]
   Genes: k141_26_111 or (k141_31_145 and k141_66_22 and k141_69_144)

16. Tetracycline transport via TtgABC  system
   H+ [periplasm] + Tetracycline [cytosol] -> H+ [cytosol] + Tetracycline [extracellular space]
   Genes: k141_26_111 or (k141_31_145 and k141_66_22 and k141_69_144)

Genes: k141_26_111, k141_31_145, k141_66_22, k141_69_144, k141_66_93, k141_28_129